mycolate biosynthesis in an organism or community that the file does not name
Subsystem of SRR22360815_bin.4 (ParkinsonLab/Chicken_microbiome), a genome-scale metabolic model of an organism or community that the file does not name. It holds 34 reactions and 4 genes.

1. Butyryl-[acyl-carrier protein]:malonyl-CoA C-acyltransferase(decarboxylating, oxoacyl- and enoyl-reducing), EC 1.3.1.9
   H+ + NADH + But-2-enoyl-[acyl-carrier protein] => NAD + Butyryl-ACP  (cytosol)
   Genes: k141_41766_2245_2994

2. butyryl-[acyl-carrier protein]:malonyl-[acyl-carrier-protein] C-acyltransferase (decarboxylating), EC 2.3.1.179, 2.3.1.41
   H+ + Butyryl-ACP + Malonyl-acyl-carrierprotein- => CO2 + ACP + 3-Oxohexanoyl-[acp]  (cytosol)
   Genes: k141_109239_5695_6600 or k141_49352_230_1459

3. acetyl-CoA:[acyl-carrier-protein] S-acetyltransferase, EC 2.3.1.180
   Acetyl-CoA + ACP <=> CoA + Acetyl-ACP  (cytosol)
   Genes: k141_109239_5695_6600

4. Acyl-[acyl-carrier-protein]:malonyl-[acyl-carrier-protein] C-acyltransferase (decarboxylating), EC 2.3.1.179, 2.3.1.41
   H+ + Malonyl-acyl-carrierprotein- + Acetyl-ACP => CO2 + ACP + Acetoacetyl-ACP  (cytosol)
   Genes: k141_109239_5695_6600 or k141_49352_230_1459

5. Malonyl-CoA:[acyl-carrier-protein] S-malonyltransferase, EC 2.3.1.39
   Malonyl-CoA + ACP => CoA + Malonyl-acyl-carrierprotein-  (cytosol)
   Genes: k141_109239_6736_7593

6. Octanoyl-[acyl-carrier protein]:malonyl-[acyl-carrier-protein] C-acyltransferase (decarboxylating), EC 2.3.1.179, 2.3.1.41
   H+ + Octanoyl-ACP + Malonyl-acyl-carrierprotein- => CO2 + 3-oxodecanoyl-acp + ACP  (cytosol)
   Genes: k141_109239_5695_6600 or k141_49352_230_1459

7. Tetradecanoyl-[acyl-carrier protein]:malonyl-[acyl-carrier-protein] C-acyltransferase (decarboxylating), EC 2.3.1.179, 2.3.1.41
   H+ + Myristoyl-ACP + Malonyl-acyl-carrierprotein- => CO2 + ACP + 3-oxohexadecanoyl-acp  (cytosol)
   Genes: k141_109239_5695_6600 or k141_49352_230_1459

8. dodecanoyl-[acyl-carrier-protein]:malonyl-[acyl-carrier-protein] C-acyltransferase (decarboxylating), EC 2.3.1.179, 2.3.1.41
   H+ + Dodecanoyl-ACP + Malonyl-acyl-carrierprotein- => CO2 + ACP + 3-oxotetradecanoyl-acp  (cytosol)
   Genes: k141_109239_5695_6600 or k141_49352_230_1459

9. Decanoyl-[acyl-carrier protein]:malonyl-[acyl-carrier-protein] C-acyltransferase (decarboxylating), EC 2.3.1.179, 2.3.1.41
   H+ + Decanoyl-ACP + Malonyl-acyl-carrierprotein- => CO2 + ACP + 3-oxododecanoyl-acp  (cytosol)
   Genes: k141_109239_5695_6600 or k141_49352_230_1459

10. hexanoyl-[acyl-carrier protein]:malonyl-[acyl-carrier-protein] C-acyltransferase (decarboxylating), EC 2.3.1.179, 2.3.1.41
   H+ + Hexanoyl-ACP + Malonyl-acyl-carrierprotein- => CO2 + ACP + 3-oxooctanoyl-acp  (cytosol)
   Genes: k141_109239_5695_6600 or k141_49352_230_1459

11. 3-oxoacyl-[acyl-carrier-protein] synthase (n-C12:1), EC 2.3.1.179, 2.3.1.41
   H+ + Malonyl-acyl-carrierprotein- + cis-dec-3-enoyl-[acyl-carrier protein] => CO2 + ACP + 3-oxo-cis-dodec-5-enoyl-[acyl-carrier protein]  (cytosol)
   Genes: k141_49352_230_1459

12. 3-oxoacyl-[acyl-carrier-protein] synthase (n-C14:1), EC 2.3.1.179, 2.3.1.41
   H+ + Malonyl-acyl-carrierprotein- + cis-dodec-5-enoyl-[acyl-carrier protein] => CO2 + ACP + 3-oxo-cis-myristol-7-eoyl-[acyl-carrier protein]  (cytosol)
   Genes: k141_49352_230_1459

13. 3-oxoacyl-[acyl-carrier-protein] synthase (n-C16:1), EC 2.3.1.179, 2.3.1.41
   H+ + Malonyl-acyl-carrierprotein- + Tetradecenoyl-ACP => CO2 + ACP + 3-oxo-cis-palm-9-eoyl-[acyl-carrier protein]  (cytosol)
   Genes: k141_49352_230_1459

14. 3-oxoacyl-[acyl-carrier-protein] synthase (n-C18:0), EC 2.3.1.179, 2.3.1.41
   H+ + Malonyl-acyl-carrierprotein- + Palmitoyl-ACP => CO2 + ACP + 3-Oxooctadecanoyl-[acyl-carrier protein]  (cytosol)
   Genes: k141_49352_230_1459

15. 3-oxoacyl-[acyl-carrier-protein] synthase (n-C18:1), EC 2.3.1.179, 2.3.1.41
   H+ + Malonyl-acyl-carrierprotein- + Hexadecenoyl-ACP => CO2 + ACP + 3-oxo-cis-vacc-11-enoyl-[acyl-carrier protein]  (cytosol)
   Genes: k141_49352_230_1459

16. b-ketoacyl synthetase (Iso-C14:0), EC 2.3.1.179, 2.3.1.41
   12 H+ + 8 NADPH + 4 Malonyl-acyl-carrierprotein- + Iso-C6:0 ACP => 4 H2O + 4 CO2 + 8 NADP + 4 ACP + Iso-C14:0 ACP  (cytosol)
   Genes: k141_49352_230_1459

17. b-ketoacyl synthetase (Iso-C15:0), EC 2.3.1.179, 2.3.1.41
   12 H+ + 8 NADPH + 4 Malonyl-acyl-carrierprotein- + Iso-C7:0 ACP => 4 H2O + 4 CO2 + 8 NADP + 4 ACP + iso-C15:0 ACP  (cytosol)
   Genes: k141_49352_230_1459

18. b-ketoacyl synthetase (C15:0), EC 2.3.1.179, 2.3.1.41
   15 H+ + 10 NADPH + 5 Malonyl-acyl-carrierprotein- + Fatty Acid (n-C5:0 ACP) => 5 H2O + 5 CO2 + 10 NADP + 5 ACP + pentadecanoyl-ACP (n-C15:0ACP)  (cytosol)
   Genes: k141_49352_230_1459

19. b-ketoacyl synthetase (Iso-C16:0), EC 2.3.1.179, 2.3.1.41
   15 H+ + 10 NADPH + 5 Malonyl-acyl-carrierprotein- + Iso-C6:0 ACP => 5 H2O + 5 CO2 + 10 NADP + 5 ACP + Iso-C16:0 ACP  (cytosol)
   Genes: k141_49352_230_1459

20. b-ketoacyl synthetase (C17:0), EC 2.3.1.179, 2.3.1.41
   18 H+ + 12 NADPH + 6 Malonyl-acyl-carrierprotein- + Fatty Acid (n-C5:0 ACP) => 6 H2O + 6 CO2 + 12 NADP + 6 ACP + heptadecanoyl-ACP (n-C17:0ACP)  (cytosol)
   Genes: k141_49352_230_1459

21. MALONYL-ACPDECARBOX-RXN, EC 2.3.1.179, 2.3.1.41
   H+ + Malonyl-acyl-carrierprotein- => CO2 + Acetyl-ACP  (cytosol)
   Genes: k141_49352_230_1459

22. Tetradecanoyl-[acyl-carrier protein]:malonyl-CoA C-acyltransferase(decarboxylating, oxoacyl- and enoyl-reducing), EC 1.3.1.9
   H+ + NADH + (2E)-Tetradecenoyl-[acp] => NAD + Myristoyl-ACP  (cytosol)
   Genes: k141_41766_2245_2994

23. Dodecanoyl-[acyl-carrier protein]:malonyl-CoA C-acyltransferase(decarboxylating, oxoacyl- and enoyl-reducing), EC 1.3.1.9
   H+ + NADH + (2E)-Dodecenoyl-[acp] => NAD + Dodecanoyl-ACP  (cytosol)
   Genes: k141_41766_2245_2994

24. Octanoyl-[acyl-carrier protein]:malonyl-CoA C-acyltransferase(decarboxylating, oxoacyl- and enoyl-reducing), EC 1.3.1.9
   H+ + NADH + (2E)-Octenoyl-[acp] => NAD + Octanoyl-ACP  (cytosol)
   Genes: k141_41766_2245_2994

25. Hexanoyl-[acyl-carrier protein]:malonyl-CoA C-acyltransferase(decarboxylating, oxoacyl- and enoyl-reducing), EC 1.3.1.9
   H+ + NADH + (2E)-Hexenoyl-[acp] => NAD + Hexanoyl-ACP  (cytosol)
   Genes: k141_41766_2245_2994

26. Decanoyl-[acyl-carrier protein]:malonyl-CoA C-acyltransferase(decarboxylating, oxoacyl- and enoyl-reducing), EC 1.3.1.9
   H+ + NADH + (2E)-Decenoyl-[acp] => NAD + Decanoyl-ACP  (cytosol)
   Genes: k141_41766_2245_2994

27. Hexadecanoyl-[acyl-carrier protein]:malonyl-CoA C-acyltransferase(decarboxylating, oxoacyl- and enoyl-reducing), EC 1.3.1.9
   H+ + NADH + (2E)-Hexadecenoyl-[acp] => NAD + hexadecanoyl-acp  (cytosol)
   Genes: k141_41766_2245_2994

28. acyl-[acyl-carrier-protein]:NAD+ oxidoreductase, EC 1.3.1.9
   H+ + NADH + trans-2,3-Dehydroacyl-[acyl-carrier protein] => NAD + Acyl-[acyl-carrier protein]  (cytosol)
   Genes: k141_41766_2245_2994

29. rxn07579, EC 1.3.1.9
   H+ + NADH + (2E)-Octadecenoyl-[acp] => NAD + Stearoyl-[acyl-carrier protein]  (cytosol)
   Genes: k141_41766_2245_2994

30. enoyl-[acyl-carrier-protein] reductase (NADH) (n-C12:1), EC 1.3.1.9
   H+ + NADH + trans-3-cis-5-dodecenoyl-[acyl-carrier protein] <=> NAD + cis-dodec-5-enoyl-[acyl-carrier protein]  (cytosol)
   Genes: k141_41766_2245_2994

31. enoyl-[acyl-carrier-protein] reductase (NADH) (n-C14:1), EC 1.3.1.9
   H+ + NADH + trans-3-cis-7-myristoleoyl-[acyl-carrier protein] <=> NAD + Tetradecenoyl-ACP  (cytosol)
   Genes: k141_41766_2245_2994

32. trans hexadecenoyl-[acp] reductase, EC 1.3.1.9
   H+ + NADH + (2E)-Hexadecenoyl-[acp] => NAD + Palmitoyl-ACP  (cytosol)
   Genes: k141_41766_2245_2994

33. enoyl-[acyl-carrier-protein] reductase (NADH) (n-C16:1), EC 1.3.1.9
   H+ + NADH + trans-3-cis-9-palmitoleoyl-[acyl-carrier protein] <=> NAD + Hexadecenoyl-ACP  (cytosol)
   Genes: k141_41766_2245_2994

34. enoyl-[acyl-carrier-protein] reductase (NADH) (n-C18:1), EC 1.3.1.9
   H+ + NADH + trans-3-cis-11-vacceoyl-[acyl-carrier protein] <=> NAD + Octadecenoyl-ACP  (cytosol)
   Genes: k141_41766_2245_2994

Genes: k141_41766_2245_2994, k141_109239_5695_6600, k141_49352_230_1459, k141_109239_6736_7593